Cardiolipin Biosynthesis CL(12:0/14:0/a-15:0/a-15:0) (SMP0264500)

Organism: Mus musculus
Category: Metabolite Pathway / Metabolic

Summary
Cardiolipin (CL) is an important component of the inner mitochondrial membrane where it constitutes about 20% of the total lipid composition. It is essential for the optimal function of numerous enzymes that are involved in mitochondrial energy metabolism (Wikipedia). Cardiolipin biosynthesis occurs mainly in the mitochondria, but there also exists an alternative synthesis route for CDP-diacylglycerol that takes place in the endoplasmic reticulum. This second route may supplement this pathway. All membrane-localized enzymes are coloured dark green in the image. First, dihydroxyacetone phosphate (or glycerone phosphate) from glycolysis is used by the cytosolic enzyme glycerol-3-phosphate dehydrogenase [NAD(+)] to synthesize sn-glycerol 3-phosphate. Second, the mitochondrial outer membrane enzyme glycerol-3-phosphate acyltransferase esterifies an acyl-group to the sn-1 position of sn-glycerol 3-phosphate to form 1-acyl-sn-glycerol 3-phosphate (lysophosphatidic acid or LPA). Third, the enzyme 1-acyl-sn-glycerol-3-phosphate acyltransferase converts LPA into phosphatidic acid (PA or 1,2-diacyl-sn-glycerol 3-phosphate) by esterifying an acyl-group to the sn-2 position of the glycerol backbone. PA is then transferred to the inner mitochondrial membrane to continue cardiolipin synthesis. Fourth, magnesium-dependent phosphatidate cytidylyltransferase catalyzes the conversion of PA into CDP-diacylglycerol. Fifth, CDP-diacylglycerol--glycerol-3-phosphate 3-phosphatidyltransferase synthesizes phosphatidylglycerophosphate (PGP). Sixth, phosphatidylglycerophosphatase and protein-tyrosine phosphatase dephosphorylates PGP to form phosphatidylglycerol (PG). Last, cardiolipin synthase catalyzes the synthesis of cardiolipin by transferring a phosphatidyl group from a second CDP-diacylglycerol to PG. It requires a divalent metal cation cofactor.

References
PMID 3027100, PMID 3755721, PMID 3015943, PMID 1721057, PMID 16682971, PMID 16141072